# Cardiolipin Biosynthesis CL(a-13:0/i-19:0/a-21:0/a-17:0) (SMP0047588, PW048494)

Organism: Homo sapiens
Category: Disease

## Summary
Cardiolipin (CL) is an important component of the inner mitochondrial membrane where it constitutes about 20% of the total lipid composition. It is essential for the optimal function of numerous enzymes that are involved in mitochondrial energy metabolism. (Wikipedia) Cardiolipin biosynthesis occurs mainly in the mitochondria, but there also exists an alternative synthesis route for CDP-diacylglycerol that takes place in the endoplasmic reticulum. This second route may supplement this pathway. All membrane-localized enzymes are coloured dark green in the image. First, dihydroxyacetone phosphate (or glycerone phosphate) from glycolysis is used by the cytosolic enzyme glycerol-3-phosphate dehydrogenase [NAD(+)] to synthesize sn-glycerol 3-phosphate. Second, the mitochondrial outer membrane enzyme glycerol-3-phosphate acyltransferase esterifies an acyl-group to the sn-1 position of sn-glycerol 3-phosphate to form 1-acyl-sn-glycerol 3-phosphate (lysophosphatidic acid or LPA). Third, the enzyme 1-acyl-sn-glycerol-3-phosphate acyltransferase converts LPA into phosphatidic acid (PA or 1,2-diacyl-sn-glycerol 3-phosphate) by esterifying an acyl-group to the sn-2 position of the glycerol backbone. PA is then transferred to the inner mitochondrial membrane to continue cardiolipin synthesis. Fourth, magnesium-dependent phosphatidate cytidylyltransferase catalyzes the conversion of PA into CDP-diacylglycerol. Fifth, CDP-diacylglycerol--glycerol-3-phosphate 3-phosphatidyltransferase synthesizes phosphatidylglycerophosphate (PGP). Sixth, phosphatidylglycerophosphatase and protein-tyrosine phosphatase dephosphorylates PGP to form phosphatidylglycerol (PG). Last, cardiolipin synthase catalyzes the synthesis of cardiolipin by transferring a phosphatidyl group from a second CDP-diacylglycerol to PG. It requires a divalent metal cation cofactor. Newly synthesized cardiolipins undergo remodeling, a process carried out by the enzyme tafazzin. A mutated tafazzin gene disrupts this post-synthetic remodeling and causes Barth syndrome (BTHS), an X-linked human disease (PMID: 16973164). BTHS patients seem to lack acyl specificity and consequently, many potential cardiolipin species can exist (PMID: 16226238).

## Steps
1. NADH + Dihydroxyacetone phosphate + Hydrogen Ion => NAD + Glycerol 3-phosphate; catalyst: Glycerol-3-phosphate dehydrogenase [NAD(+)], cytoplasmic (GPD1)
2. Anteisotridecanoyl-CoA + Glycerol 3-phosphate => Coenzyme A + LPA(a-13:0/0:0); catalyst: Glycerol-3-phosphate acyltransferase 1, mitochondrial (GPAM)
3. LPA(a-13:0/0:0) + Isononadecanoyl-CoA => Coenzyme A + PA(a-13:0/i-19:0); catalyst: 1-acyl-sn-glycerol-3-phosphate acyltransferase epsilon (AGPAT5)
4. Cytidine triphosphate + PA(a-13:0/i-19:0) => CDP-DG(a-13:0/i-19:0) + Pyrophosphate; catalyst: Phosphatidate cytidylyltransferase 2 (CDS2); EC 2.7.7.41
5. CDP-DG(a-13:0/i-19:0) + Glycerol 3-phosphate => Cytidine monophosphate + PGP(a-13:0/i-19:0); catalyst: CDP-diacylglycerol--glycerol-3-phosphate 3-phosphatidyltransferase, mitochondrial (PGS1); EC 2.7.8.5
6. Water + PGP(a-13:0/i-19:0) => PG(a-13:0/i-19:0) + Phosphate; catalyst: Phosphatidylglycerophosphatase and protein-tyrosine phosphatase 1 (PTPMT1)
7. PG(a-13:0/i-19:0) + CDP-DG(a-21:0/a-17:0) => Cytidine monophosphate + CL(a-13:0/i-19:0/a-21:0/a-17:0); catalyst: Cardiolipin synthase (CRLS1)

## Linked pathways
Glycolysis via Dihydroxyacetone phosphate

## Proteins
Phosphatidate cytidylyltransferase 2 (CDS2, O95674); Cardiolipin synthase (CRLS1, Q9UJA2); CDP-diacylglycerol--glycerol-3-phosphate 3-phosphatidyltransferase, mitochondrial (PGS1, Q32NB8); Glycerol-3-phosphate acyltransferase 1, mitochondrial (GPAM, Q9HCL2); Glycerol-3-phosphate dehydrogenase [NAD(+)], cytoplasmic (GPD1, P21695); Phosphatidylglycerophosphatase and protein-tyrosine phosphatase 1 (PTPMT1, Q8WUK0); 1-acyl-sn-glycerol-3-phosphate acyltransferase epsilon (AGPAT5, Q9NUQ2)

## Metabolites
Anteisotridecanoyl-CoA; CDP-DG(a-13:0/i-19:0); CDP-DG(a-21:0/a-17:0); CL(a-13:0/i-19:0/a-21:0/a-17:0); Coenzyme A; Cytidine monophosphate; Cytidine triphosphate; Dihydroxyacetone phosphate; Glycerol 3-phosphate; Hydrogen Ion; Isononadecanoyl-CoA; LPA(a-13:0/0:0); NAD; NADH; PA(a-13:0/i-19:0); PG(a-13:0/i-19:0); PGP(a-13:0/i-19:0); Phosphate; Pyrophosphate; Water

## References
PMID 16678169, PMID 21173190, PMID 22409430, PMID 18238778, PMID 16460752, PMID 24549054, PMID 7772607, PMID 14702039, PMID 17974005